# Cardiolipin Biosynthesis CL(a-13:0/a-15:0/a-13:0/i-16:0) (SMP0043995, PW044899)

Organism: Homo sapiens
Category: Disease

## Description
Cardiolipin (CL) is an important component of the inner mitochondrial membrane where it constitutes about 20% of the total lipid composition. It is essential for the optimal function of numerous enzymes that are involved in mitochondrial energy metabolism. (Wikipedia) Cardiolipin biosynthesis occurs mainly in the mitochondria, but there also exists an alternative synthesis route for CDP-diacylglycerol that takes place in the endoplasmic reticulum. This second route may supplement this pathway. All membrane-localized enzymes are coloured dark green in the image. First, dihydroxyacetone phosphate (or glycerone phosphate) from glycolysis is used by the cytosolic enzyme glycerol-3-phosphate dehydrogenase [NAD(+)] to synthesize sn-glycerol 3-phosphate. Second, the mitochondrial outer membrane enzyme glycerol-3-phosphate acyltransferase esterifies an acyl-group to the sn-1 position of sn-glycerol 3-phosphate to form 1-acyl-sn-glycerol 3-phosphate (lysophosphatidic acid or LPA). Third, the enzyme 1-acyl-sn-glycerol-3-phosphate acyltransferase converts LPA into phosphatidic acid (PA or 1,2-diacyl-sn-glycerol 3-phosphate) by esterifying an acyl-group to the sn-2 position of the glycerol backbone. PA is then transferred to the inner mitochondrial membrane to continue cardiolipin synthesis. Fourth, magnesium-dependent phosphatidate cytidylyltransferase catalyzes the conversion of PA into CDP-diacylglycerol. Fifth, CDP-diacylglycerol--glycerol-3-phosphate 3-phosphatidyltransferase synthesizes phosphatidylglycerophosphate (PGP). Sixth, phosphatidylglycerophosphatase and protein-tyrosine phosphatase dephosphorylates PGP to form phosphatidylglycerol (PG). Last, cardiolipin synthase catalyzes the synthesis of cardiolipin by transferring a phosphatidyl group from a second CDP-diacylglycerol to PG. It requires a divalent metal cation cofactor. Newly synthesized cardiolipins undergo remodeling, a process carried out by the enzyme tafazzin. A mutated tafazzin gene disrupts this post-synthetic remodeling and causes Barth syndrome (BTHS), an X-linked human disease (PMID: 16973164). BTHS patients seem to lack acyl specificity and consequently, many potential cardiolipin species can exist (PMID: 16226238).

## Steps
1. NADH + Dihydroxyacetone phosphate + Hydrogen Ion => NAD + Glycerol 3-phosphate; catalyst: Glycerol-3-phosphate dehydrogenase [NAD(+)], cytoplasmic (GPD1)
2. Anteisotridecanoyl-CoA + Glycerol 3-phosphate => Coenzyme A + LPA(a-13:0/0:0); catalyst: Glycerol-3-phosphate acyltransferase 1, mitochondrial (GPAM)
3. Anteisopentadecanoyl-CoA + LPA(a-13:0/0:0) => Coenzyme A + PA(a-13:0/a-15:0); catalyst: 1-acyl-sn-glycerol-3-phosphate acyltransferase epsilon (AGPAT5)
4. Cytidine triphosphate + PA(a-13:0/a-15:0) => CDP-DG(a-13:0/a-15:0) + Pyrophosphate; catalyst: Phosphatidate cytidylyltransferase 2 (CDS2); EC 2.7.7.41
5. CDP-DG(a-13:0/a-15:0) + Glycerol 3-phosphate => Cytidine monophosphate + PGP(a-13:0/a-15:0); catalyst: CDP-diacylglycerol--glycerol-3-phosphate 3-phosphatidyltransferase, mitochondrial (PGS1); EC 2.7.8.5
6. Water + PGP(a-13:0/a-15:0) => PG(a-13:0/a-15:0) + Phosphate; catalyst: Phosphatidylglycerophosphatase and protein-tyrosine phosphatase 1 (PTPMT1)
7. PG(a-13:0/a-15:0) + CDP-DG(a-13:0/i-16:0) => Cytidine monophosphate + CL(a-13:0/a-15:0/a-13:0/i-16:0); catalyst: Cardiolipin synthase (CRLS1)

## Linked pathways
Glycolysis via Dihydroxyacetone phosphate

## Proteins
Phosphatidate cytidylyltransferase 2 (CDS2, O95674); Cardiolipin synthase (CRLS1, Q9UJA2); CDP-diacylglycerol--glycerol-3-phosphate 3-phosphatidyltransferase, mitochondrial (PGS1, Q32NB8); Glycerol-3-phosphate acyltransferase 1, mitochondrial (GPAM, Q9HCL2); Glycerol-3-phosphate dehydrogenase [NAD(+)], cytoplasmic (GPD1, P21695); Phosphatidylglycerophosphatase and protein-tyrosine phosphatase 1 (PTPMT1, Q8WUK0); 1-acyl-sn-glycerol-3-phosphate acyltransferase epsilon (AGPAT5, Q9NUQ2)

## Metabolites
Anteisopentadecanoyl-CoA; Anteisotridecanoyl-CoA; CDP-DG(a-13:0/a-15:0); CDP-DG(a-13:0/i-16:0); CL(a-13:0/a-15:0/a-13:0/i-16:0); Coenzyme A; Cytidine monophosphate; Cytidine triphosphate; Dihydroxyacetone phosphate; Glycerol 3-phosphate; Hydrogen Ion; LPA(a-13:0/0:0); NAD; NADH; PA(a-13:0/a-15:0); PG(a-13:0/a-15:0); PGP(a-13:0/a-15:0); Phosphate; Pyrophosphate; Water

## References
PMID 16678169, PMID 21173190, PMID 22409430, PMID 18238778, PMID 16460752, PMID 24549054, PMID 7772607, PMID 14702039, PMID 17974005